Reactions with no subsystem in Arabidopsis thaliana (part 10 of 17)
Subsystem of AraGEM2010_day_night_copy (LucianaMartins26/DielModels), a genome-scale metabolic model of Arabidopsis thaliana. It holds 2916 reactions and 1378 genes.

1376. gamma-glutamyl hydrolase, putative / gamma-Glu-X carboxypeptidase, putative / conjugase, putative
   Tetrahydrofolyl-[Glu](n) Day => Poly-L-glutamate Day + Tetrahydrofolate Day  (cytosol Day)
   Genes: GGH3 [AT1G78670] or GGH2 [AT1G78680]

1377. cytochrome P450, putative
   3,4',5-Trihydroxystilbene Day => 3,3',4'5-Tetrahydroxystilbene Day  (cytosol Day)
   Genes: CYP78A8 [AT1G01190] or CYP86A4 [AT1G01600] or CYP77B1 [AT1G11600] or CYP71A18 [AT1G11610] or CYP71B28 [AT1G13090] or CYP71B29 [AT1G13100] or CYP78A5 [AT1G13710] or CYP71A12 [AT2G30750] or CYP71A13 [AT2G30770] or LYC [AT3G10230] or CYP90D1 [AT3G13730] or CYP71B16 [AT3G26150] or CYP71B17 [AT3G26160] or CYP71B19 [AT3G26170] or CYP71B21 [AT3G26190] or CYP71B22 [AT3G26200] or CYP71B23 [AT3G26210] or CYP71B3 [AT3G26220] or CYP71B24 [AT3G26230] or CYP71B25 [AT3G26270] or CYP71B4 [AT3G26280] or CYP71B26 [AT3G26290] or CYP71B34 [AT3G26300] or CYP71B35 [AT3G26310] or CYP71B36 [AT3G26320] or PAD3 [AT3G26830] or BR6OX2 [AT3G30180] or CYP71B38 [AT3G44250] or BT2 [AT3G48360] or CYP76G1 [AT3G52970] or CYP71B5 [AT3G53280] or CYP71B30P [AT3G53290] or CYP71B31 [AT3G53300] or CYP94D2 [AT3G56630] or DES-1-LIKE [AT4G04930] or CYP71A19 [AT4G13290] or CYP71A20 [AT4G13310] or CYP705A2 [AT4G15350] or CYP705A3 [AT4G15360] or CYP82C4 [AT4G31940] or FAH1 [AT4G36220] or ROT3 [AT4G36380] or CYP81H1 [AT4G37310] or CYP81D5 [AT4G37320] or CYP81D4 [AT4G37330] or CYP81D3 [AT4G37340] or CYP81D2 [AT4G37360] or CYP81D8 [AT4G37370] or CYP81F3 [AT4G37400] or CYP81F4 [AT4G37410] or CYP91A2 [AT4G37430] or CYP84A4 [AT5G04330] or CYP77A9 [AT5G04630] or CYP77A4 [AT5G04660] or CPD [AT5G05690] or CYP78A7 [AT5G09970] or CYP86B1 [AT5G23190] or CYP71A15 [AT5G24950] or CYP71A14 [AT5G24960] or CYP71B11 [AT5G25120] or CYP71B12 [AT5G25130] or CYP71B13 [AT5G25140] or CYP71B14 [AT5G25180] or CYP81D1 [AT5G36220] or BR6OX1 [AT5G38970] or CYP71A16 [AT5G42590] or CYP96A4 [AT5G52320] or LUT2 [AT5G57030] or CYP81F2 [AT5G57220] or CYP71B10 [AT5G57260] or CYP86A1 [AT5G58860]

1378. dehydratase family
   (R)-2,3-Dihydroxy-3-methylbutanoate Day => 3-Methyl-2-oxobutanoic acid Day + H2O_c Day  (cytosol Day)
   Genes: AT3G23940

1379. C-8,7 sterol isomerase
   4alpha-Methylcholesta-8-en-3beta-ol Day => Methostenol Day  (cytosol Day)
   Genes: HYD1 [AT1G20050]

1380. glutathione S-transferase zeta 1 (GSTZ1) (GST18)
   trans-beta-D-Glucosyl-2-hydroxycinnamate Day => cis-beta-D-Glucosyl-2-hydroxycinnamate Day  (cytosol Day)

1381. 2,3-biphosphoglycerate-independent phosphoglycerate mutase family protein / phosphoglyceromutase family protein
   5-Amino-4-imidazole carboxylate Day => 5-Aminoimidazole Day + CO2_c Day  (cytosol Day)
   Genes: AT4G09520

1382. C-8,7 sterol isomerase
   Zymosterol Day => 5alpha-Cholesta-7,24-dien-3beta-ol Day  (cytosol Day)
   Genes: HYD1 [AT1G20050]

1383. ubiquitin thiolesterase otubain-like protein
   Holo-[carboxylase] Day => N6-D-Biotinyl-L-lysine Day + Peptide Day  (cytosol Day)
   Genes: AT1G28120 or CSN5B [AT1G71230] or AT5G27430

1384. 2,3-biphosphoglycerate-independent phosphoglycerate mutase family protein / phosphoglyceromutase family protein
   2-Carboxy-2,3-dihydro-5,6-dihydroxyindole Day => 5,6-Dihydroxyindole Day + CO2_c Day  (cytosol Day)
   Genes: AT4G09520

1385. gamma-glutamyltranspeptidase family protein
   Se-Methylselenocysteine Day + (5-L-Glutamyl)-peptide Day => Peptide Day + gamma-Glutamyl-Se-methylselenocysteine Day  (cytosol Day)
   Genes: GGT1 [AT4G39640]

1386. uroporphyrinogen decarboxylase, putative / UPD, putative
   Uroporphyrinogen I Day => 4 CO2_c Day + Coproporphyrinogen I Day  (cytosol Day)

1387. dehydratase family
   (R)-2,3-Dihydroxy-3-methylpentanoate Day => H2O_c Day + (S)-3-Methyl-2-oxopentanoic acid Day  (cytosol Day)
   Genes: AT3G23940

1388. glycoside hydrolase family 77 protein, located in cytosol
   Maltose_c Day => Amylose Day + Glucose Day  (cytosol Day)
   Genes: DPE2 [AT2G40840] or DPE1 [AT5G64860]

1389. ketose-bisphosphate aldolase class-II family protein
   1-Phenylethanol Day => Acetophenone Day + 2 H+_c Day + 2 e- Day  (cytosol Day)
   Genes: AT1G18270 or AT3G03330 or IBR1 [AT4G05530]

1390. 2,3-biphosphoglycerate-independent phosphoglycerate mutase family protein / phosphoglyceromutase family protein
   Bis(4'-chlorophenyl)acetate Day => Bis(4'-chlorophenyl)methane Day + CO2_c Day  (cytosol Day)
   Genes: AT4G09520

1391. UbiA prenyltransferase family protein
   4-Hydroxybenzoate Day + all-trans-Hexaprenyl diphosphate Day => 3-Hexaprenyl-4-hydroxybenzoate Day + Pyrophosphate_c Day  (cytosol Day)
   Genes: SPS2 [AT1G17050] or ABC4 [AT1G60600] or SPS1 [AT1G78510] or COS1 [AT2G44050] or COX10 [AT2G44520]

1392. GcpE protein; nuclear gene for chloroplast product
   2-C-Methyl-D-erythritol 2,4-cyclodiphosphate Day + Protein dithiol Day => 1-Hydroxy-2-methyl-2-butenyl 4-diphosphate Day + H2O_c Day + Protein disulfide Day  (cytosol Day)
   Genes: HDS [AT5G60600]

1393. glycosyl transferase family 1 protein
   G10526 Day + GDP-D-mannose Day => G00006 Day + GDP Day  (cytosol Day)

1394. pyridoxal-dependent decarboxylase family protein
   Sphingosine 1-phosphate Day => Ethanolamine phosphate Day + Hexadecanal Day  (cytosol Day)
   Genes: DPL1 [AT1G27980]

1395. branched chain alpha-keto acid dehydrogenase E2 subunit (din3)
   Pseudotropine Day => Acetylpseudotropine Day  (cytosol Day)
   Genes: CTF7 [AT4G31400]

1396. 3-oxo-5-alpha-steroid 4-dehydrogenase, putative / steroid 5-alpha-reductase, putative
   Naphthyl-2-methyl-succinyl-CoA Day => 2 H+_c Day + Naphthyl-2-methylene-succinyl-CoA Day  (cytosol Day)
   Genes: DET2 [AT2G38050]

1397. ketose-bisphosphate aldolase class-II family protein
   Naphthyl-2-hydroxymethyl-succinyl CoA Day => 2 H+_c Day + Naphthyl-2-oxomethyl-succinyl-CoA Day  (cytosol Day)
   Genes: AT1G18270 or AT3G03330 or IBR1 [AT4G05530]

1398. ketose-bisphosphate aldolase class-II family protein
   cis-1,2-Dihydroxy-1,2-dihydro-8-carboxynaphthalene Day => 1,2-Dihydroxy-8-carboxynaphthalene Day  (cytosol Day)
   Genes: AT1G18270 or AT3G03330 or IBR1 [AT4G05530]

1399. 2,3-biphosphoglycerate-independent phosphoglycerate mutase family protein / phosphoglyceromutase family protein
   2-Hydroxyisophthalic acid Day => CO2_c Day + Salicylate Day  (cytosol Day)
   Genes: AT4G09520

1400. poly(R)-hydroxyalkanoic acid synthase, class I;Acyltransferases
   (R)-3-Hydroxybutanoyl-CoA Day => CoA_c Day + Poly-beta-hydroxybutyrate Day  (cytosol Day)
   Genes: CTF7 [AT4G31400]

1401. poly(R)-hydroxyalkanoic acid synthase, class I;Acyltransferases
   (R)-3-Hydroxybutanoyl-CoA Day => CoA_m Day + Poly-beta-hydroxybutyrate Day  (mitochondrion Day)
   Genes: CTF7 [AT4G31400]

1402. poly(R)-hydroxyalkanoic acid synthase, class I;Acyltransferases
   (R)-3-Hydroxybutanoyl-CoA Day => CoA Day + Poly-beta-hydroxybutyrate Day  (plastid Day)
   Genes: CTF7 [AT4G31400]

1403. poly(R)-hydroxyalkanoic acid synthase, class I;Acyltransferases
   (R)-3-Hydroxybutanoyl-CoA Day => CoA_x Day + Poly-beta-hydroxybutyrate Day  (peroxisome Day)
   Genes: CTF7 [AT4G31400]

1404. N-(5-Phospho-beta-D-ribosyl)anthranilate ketol-isomerase
   N-(5-Phospho-D-ribosyl)anthranilate Day => 1-(2-Carboxyphenylamino)-1'-deoxy-D-ribulose 5'-phosphate Day  (cytosol Day)
   Genes: PAI1 [AT1G07780] or PAI3 [AT1G29410] or PAI2 [AT5G05590]

1405. indole-3-glycerol phosphate synthase (IGPS)
   1-(2-Carboxyphenylamino)-1'-deoxy-D-ribulose 5'-phosphate Day => CO2_c Day + H2O_c Day + Indoleglycerol phosphate Day  (cytosol Day)
   Genes: AT2G04400 or AT5G48220

1406. SNG1 (SINAPOYLGLUCOSE 1), serine carboxypeptidase
   1-O-Sinapoyl-beta-D-glucose Day + (S)-Malate_c Day => D-Glucose Day + Sinapoyl malate Day  (cytosol Day)
   Genes: SNG1 [AT2G22990]

1407. R1/RNR1 (RIBONUCLEOTIDE REDUCTASE 1); ribonucleoside-diphosphate reductase
   Ribonucleoside diphosphate Day + Tryparedoxin Day => 2'-Deoxyribonucleoside diphosphate Day + H2O_c Day + Tryparedoxin disulfide Day  (cytosol Day)
   Genes: RNR1 [AT2G21790] or TSO2 [AT3G27060]

1408. R1/RNR1 (RIBONUCLEOTIDE REDUCTASE 1); ribonucleoside-diphosphate reductase
   Ribonucleoside diphosphate Day + Trypanothione Day => 2'-Deoxyribonucleoside diphosphate Day + H2O_c Day + Trypanothione disulfide Day  (cytosol Day)
   Genes: RNR1 [AT2G21790] or TSO2 [AT3G27060]

1409. RCI3 (RARE COLD INDUCIBLE GENE 3); peroxidase
   5-Hydroxyconiferyl alcohol Day => 5-Hydroxy-guaiacyl lignin Day  (cytosol Day)
   Genes: RCI3 [AT1G05260] or PER4 [AT1G14540] or AT1G14550 or AT1G24110 or AT1G30870 or AT1G34510 or AT1G44970 or AT1G49570 or AT1G68850 or AT1G71695 or AT2G18140 or AT2G18150 or AT2G18980 or AT2G22420 or AT2G24800 or AT2G34060 or AT2G37130 or AT2G38380 or AT2G38390 or AT2G39040 or AT2G41480 or AT2G43480 or AT3G01190 or AT3G03670 or AT3G17070 or AT3G21770 or AT3G28200 or PRXCA [AT3G49110] or PRXCB [AT3G49120] or AT3G49960 or Prx37 [AT4G08770] or AT4G08780 or AT4G11290 or AT4G16270 or AT4G17690 or PRXR1 [AT4G21960] or AT4G26010 or AT4G30170 or AT4G31760 or AT4G33420 or AT4G36430 or AT4G37520 or AT4G37530 or PRX52 [AT5G05340] or PA2 [AT5G06720] or AT5G06730 or AT5G14130 or AT5G15180 or AT5G17820 or AT5G19880 or AT5G19890 or RHS18 [AT5G22410] or AT5G24070 or AT5G40150 or PER64 [AT5G42180] or AT5G47000 or AT5G51890 or AT5G58390 or AT5G58400 or AT5G64100 or AT5G64110 or AT5G64120 or AT5G66390 or RHS19 [AT5G67400]

1410. STE1 (STEROL 1); C-5 sterol desaturase
   delta7-Avenasterol Day => 5-Dehydroavenasterol Day  (cytosol Day)
   Genes: STE1 [AT3G02580]

1411. DWF5 (DWARF 5); sterol delta7 reductase
   5-Dehydroavenasterol Day => Isofucosterol Day  (cytosol Day)
   Genes: DWF5 [AT1G50430]

1412. STE1 (STEROL 1); C-5 sterol desaturase
   Episterol Day => 5-Dehydroepisterol Day  (cytosol Day)
   Genes: STE1 [AT3G02580]

1413. DWF5 (DWARF 5); sterol delta7 reductase
   5-Dehydroepisterol Day => 24-Methylenecholesterol Day  (cytosol Day)
   Genes: DWF5 [AT1G50430]

1414. VTE1 (VITAMIN E DEFICIENT 1)  [SP:Q0WW11_ARATH TOCC_ARATH]
   2,3-Dimethyl-5-phytylquinol Day => gamma-Tocopherol Day  (cytosol Day)
   Genes: VTE1 [AT4G32770]

1415. BETA-OHASE 1 (BETA-HYDROXYLASE 1); beta-carotene hydroxylase
   (2'S)-Deoxymyxol 2'-(2,4-di-O-methyl-alpha-L-fucoside) Day => (3R,2'S)-Myxol 2'-(2,4-di-O-methyl-alpha-L-fucoside) Day  (cytosol Day)
   Genes: BETA-OHASE 1 [AT4G25700] or BETA-OHASE 2 [AT5G52570]

1416. BETA-OHASE 1 (BETA-HYDROXYLASE 1); beta-carotene hydroxylase
   (2'S)-Deoxymyxol 2'-alpha-L-fucoside Day => (3R,2'S)-Myxol 2'-alpha-L-fucoside Day  (cytosol Day)
   Genes: BETA-OHASE 1 [AT4G25700] or BETA-OHASE 2 [AT5G52570]

1417. BETA-OHASE 1 (BETA-HYDROXYLASE 1); beta-carotene hydroxylase
   Echinenone Day => 3'-Hydroxyechinenone Day  (cytosol Day)
   Genes: BETA-OHASE 1 [AT4G25700] or BETA-OHASE 2 [AT5G52570]

1418. BETA-OHASE 1 (BETA-HYDROXYLASE 1); beta-carotene hydroxylase
   3'-Hydroxyechinenone Day => Adonixanthin Day  (cytosol Day)
   Genes: BETA-OHASE 1 [AT4G25700] or BETA-OHASE 2 [AT5G52570]

1419. BETA-OHASE 1 (BETA-HYDROXYLASE 1); beta-carotene hydroxylase
   Echinenone Day => 3-Hydroxyechinenone Day  (cytosol Day)
   Genes: BETA-OHASE 1 [AT4G25700] or BETA-OHASE 2 [AT5G52570]

1420. BETA-OHASE 1 (BETA-HYDROXYLASE 1); beta-carotene hydroxylase
   3-Hydroxyechinenone Day => Adonixanthin Day  (cytosol Day)
   Genes: BETA-OHASE 1 [AT4G25700] or BETA-OHASE 2 [AT5G52570]

1421. BETA-OHASE 1 (BETA-HYDROXYLASE 1); beta-carotene hydroxylase
   Canthaxanthin Day => Phoenicoxanthin Day  (cytosol Day)
   Genes: BETA-OHASE 1 [AT4G25700] or BETA-OHASE 2 [AT5G52570]

1422. BETA-OHASE 1 (BETA-HYDROXYLASE 1); beta-carotene hydroxylase
   Phoenicoxanthin Day => Astaxanthin Day  (cytosol Day)
   Genes: BETA-OHASE 1 [AT4G25700] or BETA-OHASE 2 [AT5G52570]

1423. LIP2 (LIPOYLTRANSFERASE 2)
   Apoprotein Day + Octanoyl-[acp] Day => Protein N6-(octanoyl)lysine Day  (cytosol Day)
   Genes: LIP2 [AT1G04640] or AT4G31050

1424. LIP1 (LIPOIC ACID SYNTHASE 1); lipoic acid synthase
   Protein N6-(octanoyl)lysine Day + 2 S-Adenosyl-L-methionine Day => 2 5'-Deoxyadenosine Day + 2 L-Methionine Day + Protein N6-(lipoyl)lysine Day  (cytosol Day)
   Genes: LIP1 [AT2G20860] or AT5G08415

1425. isoflavone reductase, putative
   (+)-(3S,4R)-cis-3,4-Dihydroxy-3,4-dihydrofluorene Day => 3,4-Dihydroxyfluorene Day + 2 H+_c Day  (cytosol Day)
   Genes: AT1G75280 or PRR2 [AT4G13660]

1426. A11/CFI/TT5 (TRANSPARENT TESTA 5); chalcone isomerase
   Butein Day => Butin Day  (cytosol Day)
   Genes: TT5 [AT3G55120] or AT5G66220

1427. malate oxidoreductase, putative
   NADP+ Night + (S)-Malate_p Night => NADPH Night + CO2_p Night + Pyruvate_p Night  (plastid Night)

1428. ribulose bisphosphate carboxylase small chain 1A / RuBisCO small subunit 1A (RBCS-1A) (ATS1A)
   D-Ribulose 1,5-bisphosphate Night + CO2_p Night + H2O_p Night => 2 3-Phospho-D-glycerate_p Night  (plastid Night)

1429. phosphoglycerate kinase, putative
   3-Phospho-D-glycerate_p Night + ATP_p Night <=> 3-Phospho-D-glyceroyl phosphate Night + ADP_p Night  (plastid Night)

1430. glyceraldehyde 3-phosphate dehydrogenase A, chloroplast (GAPA) / NADP-dependent glyceraldehydephosphate dehydrogenase subunit A
   NAD+ Night + Orthophosphate_p Night + (2R)-2-Hydroxy-3-(phosphonooxy)-propanal_p Night <=> 3-Phospho-D-glyceroyl phosphate Night + H+_p Night + NADH Night  (plastid Night)

1431. glyceraldehyde 3-phosphate dehydrogenase, chloroplast, putative / NADP-dependent glyceraldehydephosphate dehydrogenase, putative
   NADP+ Night + Orthophosphate_p Night + (2R)-2-Hydroxy-3-(phosphonooxy)-propanal_p Night <=> 3-Phospho-D-glyceroyl phosphate Night + H+_p Night + NADPH Night  (plastid Night)

1432. malate dehydrogenase [NAD], chloroplast (MDH)
   NAD+ Night + (S)-Malate_p Night <=> H+_p Night + NADH Night + Oxaloacetate_p Night  (plastid Night)

1433. malate dehydrogenase [NADP], chloroplast, putative
   NADP+ Night + (S)-Malate_p Night <=> H+_p Night + NADPH Night + Oxaloacetate_p Night  (plastid Night)

1434. ferredoxin--nitrite reductase, putative
   7 H+_p Night + Nitrite_p Night + 6 Reduced ferredoxin Night => 2 H2O_p Night + NH3_p Night + 6 Oxidized ferredoxin Night  (plastid Night)

1435. alpha-xylosidase, putative; located in endomembrane system
   H2O_p Night + Maltose_p Night => 2 alpha-D-Glucose_p Night  (plastid Night)

1436. RN03_p_Night
   Glucose Night <=> alpha-D-Glucose_p Night  (plastid Night)

1437. carbonic anhydrase 1, chloroplast / carbonate dehydratase 1 (CA1)
   CO2_p Night + H2O_p Night => HCO3- Night + H+_p Night  (plastid Night)

1438. acetyl-CoA carboxylase 1 (ACC1)
   ATP_p Night + Acetyl-CoA Night + HCO3- Night => Malonyl-CoA Night + ADP_p Night + Orthophosphate_p Night  (plastid Night)

1439. pyruvate kinase, putative
   ADP_p Night + Phosphoenolpyruvate_p Night => ATP_p Night + Pyruvate_p Night  (plastid Night)

1440. pyruvate phosphate dikinase family protein
   ATP_p Night + Orthophosphate_p Night + Pyruvate_p Night => AMP Night + Phosphoenolpyruvate_p Night + Pyrophosphate_p Night  (plastid Night)

1441. enolase, putative
   2-Phospho-D-glycerate_p Night <=> H2O_p Night + Phosphoenolpyruvate_p Night  (plastid Night)

1442. fructose-1,6-bisphosphatase, putative / D-fructose-1,6-bisphosphate 1-phosphohydrolase, putative / FBPase, putative
   D-Fructose 1,6-bisphosphate Night + H2O_p Night => D-Fructose 6-phosphate Night + Orthophosphate_p Night  (plastid Night)

1443. ornithine carbamoyltransferase, chloroplast / ornithine transcarbamylase / OTCase (OTC)
   Carbamoyl phosphate Night + L-Ornithine_p Night <=> L-Citrulline_p Night + Orthophosphate_p Night  (plastid Night)

1444. glucan phosphorylase, putative
   Amylose Night + Orthophosphate_p Night => D-Glucose 1-phosphate Night  (plastid Night)

1445. glucose-1-phosphate adenylyltransferase, putative / ADP-glucose pyrophosphorylase, putative (APS2)
   D-Glucose 1-phosphate Night + ATP_p Night <=> ADP-glucose Night + Pyrophosphate_p Night  (plastid Night)

1446. starch synthase
   ADP-glucose Night => ADP_p Night + Amylose Night  (plastid Night)

1447. REner01_p_Night
   3 ADP_p Night + 2 H2O_p Night + 2 NADP+ Night + 3 Orthophosphate_p Night + 8 hv_p Night => 3 ATP_p Night + 2 H+_p Night + 2 NADPH Night + Oxygen_p Night  (plastid Night)

1448. glutamate-ammonia ligase (EC 6.3.1.2) precursor, chloroplast (clone lambdaAtgsl1) (pir||S18600); chloroplast and mitochondrial
   ATP_p Night + L-Glutamate_p Night + NH3_p Night => ADP_p Night + L-Glutamine_p Night + Orthophosphate_p Night  (plastid Night)

1449. glycerate kinase
   ATP_p Night + D-Glycerate_p Night <=> 3-Phospho-D-glycerate_p Night + ADP_p Night  (plastid Night)

1450. 2,3-biphosphoglycerate-independent phosphoglycerate mutase, putative / phosphoglyceromutase, putative
   2-Phospho-D-glycerate_p Night <=> 3-Phospho-D-glycerate_p Night  (plastid Night)

1451. glutamate synthase, chloroplast (GLU2) / ferredoxin-dependent glutamate synthase (Fd-GOGAT 2)
   2 Reduced ferredoxin Night + 2-Oxoglutarate_p Night + L-Glutamine_p Night => 2 Oxidized ferredoxin Night + 2 L-Glutamate_p Night  (plastid Night)

1452. alanine aminotransferase, putative
   L-Alanine Night + 2-Oxoglutarate_p Night <=> L-Glutamate_p Night + Pyruvate_p Night  (plastid Night)

1453. aspartate aminotransferase, chloroplast (transaminase A/Asp3)
   L-Aspartate Night + 2-Oxoglutarate_p Night <=> L-Glutamate_p Night + Oxaloacetate_p Night  (plastid Night)

1454. pyruvate dehydrogenase E1 component alpha subunit, chloroplast
   CoA Night + NAD+ Night + Pyruvate_p Night => Acetyl-CoA Night + NADH Night + CO2_p Night  (plastid Night)

1455. acetyl-CoA C-acyltransferase, putative / 3-ketoacyl-CoA thiolase, putative
   2 Acetyl-CoA Night <=> Acetoacetyl-CoA Night + CoA Night  (plastid Night)

1456. 3-oxoacyl-[acyl-carrier-protein] synthase III, chloroplast / beta-ketoacyl-ACP synthase III / 3-ketoacyl-acyl carrier protein synthase III (KAS III)
   Acetyl-CoA Night <=> Acetyl-[acyl-carrier protein] Night + CoA Night  (plastid Night)

1457. 3-oxoacyl-[acyl-carrier-protein] synthase III, chloroplast / beta-ketoacyl-ACP synthase III / 3-ketoacyl-acyl carrier protein synthase III (KAS III)
   Acetyl-[acyl-carrier protein] Night + Malonyl-[acyl-carrier protein] Night => Acetoacetyl-[acp] Night + CO2_p Night  (plastid Night)

1458. 3-oxoacyl-[acyl-carrier protein] reductase, chloroplast / 3-ketoacyl-acyl carrier protein reductase
   (3R)-3-Hydroxybutanoyl-[acyl-carrier protein] Night + NADP+ Night <=> Acetoacetyl-[acp] Night + NADPH Night  (plastid Night)

1459. 3-oxoacyl-[acyl-carrier protein] reductase, chloroplast / 3-ketoacyl-acyl carrier protein reductase
   (3R)-3-Hydroxydecanoyl-[acyl-carrier protein] Night + NADP+ Night <=> 3-Oxodecanoyl-[acp] Night + NADPH Night  (plastid Night)

1460. 3-oxoacyl-[acyl-carrier protein] reductase, chloroplast / 3-ketoacyl-acyl carrier protein reductase
   (3R)-3-Hydroxyoctanoyl-[acyl-carrier protein] Night + NADP+ Night <=> 3-Oxooctanoyl-[acp] Night + NADPH Night  (plastid Night)

1461. 3-oxoacyl-[acyl-carrier protein] reductase, chloroplast / 3-ketoacyl-acyl carrier protein reductase
   (3R)-3-Hydroxypalmitoyl-[acyl-carrier protein] Night + NADP+ Night <=> 3-Oxohexadecanoyl-[acp] Night + NADPH Night  (plastid Night)

1462. 3-oxoacyl-[acyl-carrier protein] reductase, chloroplast / 3-ketoacyl-acyl carrier protein reductase
   (3R)-3-Hydroxytetradecanoyl-[acyl-carrier protein] Night + NADP+ Night <=> 3-Oxotetradecanoyl-[acp] Night + NADPH Night  (plastid Night)

1463. 3-oxoacyl-[acyl-carrier protein] reductase, chloroplast / 3-ketoacyl-acyl carrier protein reductase
   (R)-3-Hydroxyhexanoyl-[acp] Night + NADP+ Night <=> 3-Oxohexanoyl-[acp] Night + NADPH Night  (plastid Night)

1464. 3-oxoacyl-[acyl-carrier protein] reductase, chloroplast / 3-ketoacyl-acyl carrier protein reductase
   (R)-3-Hydroxydodecanoyl-[acp] Night + NADP+ Night <=> 3-Oxododecanoyl-[acp] Night + NADPH Night  (plastid Night)

1465. Ferredoxin:NADP+ oxidoreductase
   NADP+ Night + Reduced ferredoxin Night <=> H+_p Night + NADPH Night + Oxidized ferredoxin Night  (plastid Night)

1466. glutamate synthase, NADH-dependent glutamate synthase, located in plastid
   2-Oxoglutarate_p Night + H+_p Night + L-Glutamine_p Night + NADH Night => 2 L-Glutamate_p Night + NAD+ Night  (plastid Night) Closed in the default model.

1467. enoyl-[acyl-carrier protein] reductase [NADH], chloroplast, putative / NADH-dependent enoyl-ACP reductase, putative
   Butyryl-[acp] Night + NAD+ Night <=> But-2-enoyl-[acyl-carrier protein] Night + NADH Night  (plastid Night)

1468. crotonoyl-[acyl-carrier-protein] hydratase
   (3R)-3-Hydroxybutanoyl-[acyl-carrier protein] Night <=> But-2-enoyl-[acyl-carrier protein] Night + H2O_p Night  (plastid Night)

1469. sedoheptulose-1,7-bisphosphatase, chloroplast / sedoheptulose-bisphosphatase
   H2O_p Night + Sedoheptulose 1,7-bisphosphate Night => Sedoheptulose 7-phosphate Night + Orthophosphate_p Night  (plastid Night)

1470. glucosamine/galactosamine-6-phosphate isomerase family protein
   D-Glucono-1,5-lactone 6-phosphate Night + H2O_p Night <=> 6-Phospho-D-gluconate Night  (plastid Night)

1471. 6-phosphogluconate dehydrogenase family protein
   6-Phospho-D-gluconate Night + NADP+ Night => CO2_p Night + D-Ribulose 5-phosphate Night + H+_p Night + NADPH Night  (plastid Night)

1472. Carbon-dioxide:ammonia ligase
   2 ATP_p Night + CO2_p Night + H2O_p Night + NH3_p Night => 2 ADP_p Night + Carbamoyl phosphate Night + Orthophosphate_p Night  (plastid Night) Closed in the default model.

1473. ribose 5-phosphate isomerase-related
   D-Ribose 5-phosphate Night <=> D-Ribulose 5-phosphate Night  (plastid Night)

1474. phosphoribulokinase (PRK) / phosphopentokinase
   ATP_p Night + D-Ribulose 5-phosphate Night => ADP_p Night + D-Ribulose 1,5-bisphosphate Night  (plastid Night)

1475. ribulose bisphosphate carboxylase small chain 1A / RuBisCO small subunit 1A (RBCS-1A) (ATS1A)
   D-Ribulose 1,5-bisphosphate Night + Oxygen_p Night => 2-Phosphoglycolate Night + 3-Phospho-D-glycerate_p Night  (plastid Night)

1476. phosphoglycolate phosphatase
   2-Phosphoglycolate Night + H2O_p Night => Glycolate_p Night + Orthophosphate_p Night  (plastid Night)

1477. ribulose-phosphate 3-epimerase, cytosolic, putative / pentose-5-phosphate 3-epimerase, putative
   D-Ribulose 5-phosphate Night <=> D-Xylulose 5-phosphate Night  (plastid Night)

1478. transketolase, putative
   D-Sedoheptulose 7-phosphate Night + (2R)-2-Hydroxy-3-(phosphonooxy)-propanal_p Night <=> D-Ribose 5-phosphate Night + D-Xylulose 5-phosphate Night  (plastid Night)

1479. transketolase, putative
   (2R)-2-Hydroxy-3-(phosphonooxy)-propanal_p Night + beta-D-Fructose 6-phosphate Night <=> D-Erythrose 4-phosphate Night + D-Xylulose 5-phosphate Night  (plastid Night)

1480. Sedoheptulose-7-phosphate:D-glyceraldehyde-3-phosphate glyceronetransferase
   D-Sedoheptulose 7-phosphate Night + (2R)-2-Hydroxy-3-(phosphonooxy)-propanal_p Night <=> D-Erythrose 4-phosphate Night + beta-D-Fructose 6-phosphate Night  (plastid Night)

1481. fructose-bisphosphate aldolase, putative
   D-Erythrose 4-phosphate Night + Glycerone phosphate_p Night => Sedoheptulose 1,7-bisphosphate Night  (plastid Night)

1482. glucose-6-phosphate isomerase, putative
   alpha-D-Glucose 6-phosphate_p Night <=> beta-D-Fructose 6-phosphate Night  (plastid Night)

1483. ATP:D-fructose-6-phosphate 1-phosphotransferase
   ATP_p Night + beta-D-Fructose 6-phosphate Night => ADP_p Night + beta-D-Fructose 1,6-bisphosphate Night  (plastid Night)

1484. fructose-bisphosphate aldolase, putative
   beta-D-Fructose 1,6-bisphosphate Night <=> Glycerone phosphate_p Night + (2R)-2-Hydroxy-3-(phosphonooxy)-propanal_p Night  (plastid Night)

1485. triosephosphate isomerase, chloroplast, putative
   (2R)-2-Hydroxy-3-(phosphonooxy)-propanal_p Night <=> Glycerone phosphate_p Night  (plastid Night)

1486. fructose-bisphosphate aldolase, putative
   Glycerone phosphate_p Night + (2R)-2-Hydroxy-3-(phosphonooxy)-propanal_p Night => D-Fructose 1,6-bisphosphate Night  (plastid Night)

1487. fructose-1,6-bisphosphatase, putative / D-fructose-1,6-bisphosphate 1-phosphohydrolase, putative / FBPase, putative
   H2O_p Night + beta-D-Fructose 1,6-bisphosphate Night => Orthophosphate_p Night + beta-D-Fructose 6-phosphate Night  (plastid Night)

1488. alpha-D-Glucose 6-phosphate phosphohydrolase
   H2O_p Night + alpha-D-Glucose 6-phosphate_p Night => Orthophosphate_p Night + alpha-D-Glucose_p Night  (plastid Night)

1489. fatty-acid synthase
   (R)-3-Hydroxyhexanoyl-[acp] Night <=> H2O_p Night + trans-Hex-2-enoyl-[acp] Night  (plastid Night)

1490. fatty-acid synthase
   (3R)-3-Hydroxyoctanoyl-[acyl-carrier protein] Night <=> H2O_p Night + trans-Oct-2-enoyl-[acp] Night  (plastid Night)

1491. fatty-acid synthase
   (3R)-3-Hydroxydecanoyl-[acyl-carrier protein] Night <=> H2O_p Night + trans-Dec-2-enoyl-[acp] Night  (plastid Night)

1492. fatty-acid synthase
   (R)-3-Hydroxydodecanoyl-[acp] Night <=> H2O_p Night + trans-Dodec-2-enoyl-[acp] Night  (plastid Night)

1493. fatty-acid synthase
   (3R)-3-Hydroxytetradecanoyl-[acyl-carrier protein] Night <=> H2O_p Night + trans-Tetradec-2-enoyl-[acp] Night  (plastid Night)

1494. fatty-acid synthase
   (3R)-3-Hydroxypalmitoyl-[acyl-carrier protein] Night <=> H2O_p Night + trans-Hexadec-2-enoyl-[acp] Night  (plastid Night)

1495. Oleoyl-[acyl-carrier-protein] hydrolase
   H2O_p Night + Hexadecanoyl-[acp] Night <=> Hexadecanoic acid_p Night  (plastid Night)

1496. enoyl-[acyl-carrier protein] reductase [NADH], chloroplast, putative / NADH-dependent enoyl-ACP reductase, putative
   Hexadecanoyl-[acp] Night + NAD+ Night <=> trans-Hexadec-2-enoyl-[acp] Night + NADH Night  (plastid Night)

1497. enoyl-[acyl-carrier protein] reductase [NADH], chloroplast, putative / NADH-dependent enoyl-ACP reductase, putative
   Dodecanoyl-[acyl-carrier protein] Night + NAD+ Night <=> trans-Dodec-2-enoyl-[acp] Night + NADH Night  (plastid Night)

1498. enoyl-[acyl-carrier protein] reductase [NADH], chloroplast, putative / NADH-dependent enoyl-ACP reductase, putative
   Hexanoyl-[acp] Night + NAD+ Night <=> trans-Hex-2-enoyl-[acp] Night + NADH Night  (plastid Night)

1499. enoyl-[acyl-carrier protein] reductase [NADH], chloroplast, putative / NADH-dependent enoyl-ACP reductase, putative
   Octanoyl-[acp] Night + NAD+ Night <=> trans-Oct-2-enoyl-[acp] Night + NADH Night  (plastid Night)

1500. enoyl-[acyl-carrier protein] reductase [NADH], chloroplast, putative / NADH-dependent enoyl-ACP reductase, putative
   Decanoyl-[acp] Night + NAD+ Night <=> trans-Dec-2-enoyl-[acp] Night + NADH Night  (plastid Night)

1501. enoyl-[acyl-carrier protein] reductase [NADH], chloroplast, putative / NADH-dependent enoyl-ACP reductase, putative
   Tetradecanoyl-[acp] Night + NAD+ Night <=> trans-Tetradec-2-enoyl-[acp] Night + NADH Night  (plastid Night)

1502. Ferredoxin:NAD oxidoreductase
   NAD+ Night + Reduced ferredoxin Night => H+_p Night + NADH Night + Oxidized ferredoxin Night  (plastid Night) Closed in the default model.

1503. expressed protein
   Malonyl-CoA Night <=> Malonyl-[acyl-carrier protein] Night + CoA Night  (plastid Night)

1504. 3-oxoacyl-[acyl-carrier-protein] synthase III, chloroplast / beta-ketoacyl-ACP synthase III / 3-ketoacyl-acyl carrier protein synthase III (KAS III)
   Dodecanoyl-[acyl-carrier protein] Night + Malonyl-[acyl-carrier protein] Night => 3-Oxotetradecanoyl-[acp] Night + CO2_p Night  (plastid Night)

1505. 3-oxoacyl-[acyl-carrier-protein] synthase III, chloroplast / beta-ketoacyl-ACP synthase III / 3-ketoacyl-acyl carrier protein synthase III (KAS III)
   Butyryl-[acp] Night + Malonyl-[acyl-carrier protein] Night => 3-Oxohexanoyl-[acp] Night + CO2_p Night  (plastid Night)

1506. 3-oxoacyl-[acyl-carrier-protein] synthase III, chloroplast / beta-ketoacyl-ACP synthase III / 3-ketoacyl-acyl carrier protein synthase III (KAS III)
   Hexanoyl-[acp] Night + Malonyl-[acyl-carrier protein] Night => 3-Oxooctanoyl-[acp] Night + CO2_p Night  (plastid Night)

1507. 3-oxoacyl-[acyl-carrier-protein] synthase III, chloroplast / beta-ketoacyl-ACP synthase III / 3-ketoacyl-acyl carrier protein synthase III (KAS III)
   Malonyl-[acyl-carrier protein] Night + Octanoyl-[acp] Night => 3-Oxodecanoyl-[acp] Night + CO2_p Night  (plastid Night)

1508. 3-oxoacyl-[acyl-carrier-protein] synthase III, chloroplast / beta-ketoacyl-ACP synthase III / 3-ketoacyl-acyl carrier protein synthase III (KAS III)
   Decanoyl-[acp] Night + Malonyl-[acyl-carrier protein] Night => 3-Oxododecanoyl-[acp] Night + CO2_p Night  (plastid Night)

1509. 3-oxoacyl-[acyl-carrier-protein] synthase III, chloroplast / beta-ketoacyl-ACP synthase III / 3-ketoacyl-acyl carrier protein synthase III (KAS III)
   Malonyl-[acyl-carrier protein] Night + Tetradecanoyl-[acp] Night => 3-Oxohexadecanoyl-[acp] Night + CO2_p Night  (plastid Night)

1510. 1,4-alpha-glucan branching enzyme / starch branching enzyme class II (SBE2-1)
   2 Amylose Night => Starch_p Night  (plastid Night)

1511. alpha-amylase, AMY3, putative / 1,4-alpha-D-glucan glucanohydrolase, putative
   Starch_p Night => Dextrin Night  (plastid Night)

1512. [matodextrin has been excluded, C unbalanced]beta-amylase (BMY1) / 1,4-alpha-D-glucan maltohydrolase
   Starch_p Night => Maltose_p Night  (plastid Night)

1513. glycosyl hydrolase family 77 (4-alpha-glucanotransferase); DPE1, chloroplastic
   Maltose_p Night => Glucose Night + Amylose Night  (plastid Night)

1514. phosphoglucomutase, cytoplasmic, putative / glucose phosphomutase, putative
   D-Glucose 1-phosphate Night <=> alpha-D-Glucose 6-phosphate_p Night  (plastid Night)

1515. glucose-6-phosphate isomerase, putative
   alpha-D-Glucose 6-phosphate_p Night <=> beta-D-Glucose 6-phosphate Night  (plastid Night)

1516. glucose-6-phosphate 1-dehydrogenase, putative / G6PD, putative
   beta-D-Glucose 6-phosphate Night + NADP+ Night => D-Glucono-1,5-lactone 6-phosphate Night + H+_p Night + NADPH Night  (plastid Night)

1517. 2,3-biphosphoglycerate-independent phosphoglycerate mutase family protein / phosphoglyceromutase family protein
   2-Hydroxyethylenedicarboxylate Night => CO2_c Night + Pyruvate_c Night  (cytosol Night)

1518. carbonic anhydrase 1, chloroplast / carbonate dehydratase 1 (CA1)
   CO2_c Night + H2O_c Night => HCO3- Night + H+_c Night  (cytosol Night)

1519. carbamoyl-phosphate synthase family protein
   2 ATP_c Night + H2O_c Night + HCO3- Night + L-Glutamine_c Night => Carbamoyl phosphate Night + 2 ADP_c Night + L-Glutamate_c Night + Orthophosphate_c Night  (cytosol Night)

1520. adenylate kinase -related protein
   AMP_c Night + ATP_c Night <=> 2 ADP_c Night  (cytosol Night)

1521. nucleoside diphosphate kinase 1 (NDK1)
   UDP Night + ATP_c Night <=> ADP_c Night + UTP_c Night  (cytosol Night)

1522. adenosine kinase 1 (ADK1) / adenosine 5'-phosphotransferase 1
   ATP_c Night + Adenosine Night <=> ADP_c Night + AMP_c Night  (cytosol Night)

1523. pyruvate kinase, putative
   ADP_c Night + Phosphoenolpyruvate_c Night => ATP_c Night + Pyruvate_c Night  (cytosol Night)

1524. BIO_L_Night
   0.04 4-Coumaryl alcohol_biomass Night [biomass Night] + 0.0029 ATP_biomass Night [biomass Night] + 30 ATP_c Night [cytosol Night] + 0.0033 CTP_biomass Night [biomass Night] + 0.305 Cellulose_biomass Night [biomass Night] + 0.048 Coniferyl alcohol_biomass Night [biomass Night] + 0.282 D-Xylose_biomass Night [biomass Night] + 0.0039 GTP_biomass Night [biomass Night] + 0.053 Glucose_biomass Night [biomass Night] + 0.14 Glycine_biomass Night [biomass Night] + 0.026 Hexadecanoic acid_biomass Night [biomass Night] + 0.107 L-Alanine_biomass Night [biomass Night] + 0.39 L-Asparagine_biomass Night [biomass Night] + 0.162 L-Aspartate_biomass Night [biomass Night] + 0.024 L-Cysteine_biomass Night [biomass Night] + 0.39 L-Glutamate_biomass Night [biomass Night] + 0.35 L-Glutamine_biomass Night [biomass Night] + 0.06 L-Isoleucine_biomass Night [biomass Night] + 0.14 L-Leucine_biomass Night [biomass Night] + 0.001 L-Lysine_biomass Night [biomass Night] + 0.002 L-Methionine_biomass Night [biomass Night] + 0.08 L-Phenylalanine_biomass Night [biomass Night] + 0.01 L-Proline_biomass Night [biomass Night] + 0.21 L-Serine_biomass Night [biomass Night] + 0.086 L-Threonine_biomass Night [biomass Night] + 0.04 L-Tryptophan_biomass Night [biomass Night] + 0.03 L-Tyrosine_biomass Night [biomass Night] + 0.1 L-Valine_biomass Night [biomass Night] + 0.056 Sinapyl alcohol_biomass Night [biomass Night] + 0.265 Starch_biomass Night [biomass Night] + 0.096 Sucrose_biomass Night [biomass Night] + 0.0029 UTP_biomass Night [biomass Night] + 0.053 beta-D-Fructose_biomass Night [biomass Night] + 0.0027 dATP_biomass Night [biomass Night] + 0.0019 dCTP_biomass Night [biomass Night] + 0.0017 dGTP_biomass Night [biomass Night] + 0.0028 dTTP_biomass Night [biomass Night] => 30 ADP_c Night [cytosol Night] + 30 Orthophosphate_c Night [cytosol Night]

1525. glutamine synthetase, putative, cytosolic
   ATP_c Night + L-Glutamate_c Night + NH3_c Night <=> ADP_c Night + L-Glutamine_c Night + Orthophosphate_c Night  (cytosol Night)

1526. nucleoside diphosphate kinase 1 (NDK1)
   GDP Night + ATP_c Night <=> ADP_c Night + GTP_c Night  (cytosol Night)

1527. guanylate kinase, putative
   GMP Night + ATP_c Night <=> ADP_c Night + GDP Night  (cytosol Night)

1528. bifunctional aspartate kinase/homoserine dehydrogenase / AK-HSDH
   ATP_c Night + L-Aspartate_c Night <=> 4-Phospho-L-aspartate Night + ADP_c Night  (cytosol Night)

1529. semialdehyde dehydrogenase family protein
   L-Aspartate 4-semialdehyde Night + NADP+ Night + Orthophosphate_c Night <=> 4-Phospho-L-aspartate Night + H+_c Night + NADPH Night  (cytosol Night)

1530. monodehydroascorbate reductase, putative (mitochondrial)
   NAD+ Night + 2 Ascorbate_c Night <=> NADH Night + H+_c Night + 2 Monodehydroascorbate_c Night  (cytosol Night)

1531. NADH-cytochrome b5 reductase
   2 Ferricytochrome b5 Night + H+_c Night + NADH Night => 2 Ferrocytochrome b5 Night + NAD+ Night  (cytosol Night)

1532. malate oxidoreductase, putative
   NAD+ Night + (S)-Malate_c Night => CO2_c Night + NADH Night + Pyruvate_c Night  (cytosol Night)

1533. phosphoenolpyruvate carboxylase, putative / PEP carboxylase, putative (PPC1)
   Orthophosphate_c Night + Oxaloacetate_c Night <=> CO2_c Night + H2O_c Night + Phosphoenolpyruvate_c Night  (cytosol Night)

1534. beta-ureidopropionase
   3-Ureidopropionate Night + H2O_c Night <=> CO2_c Night + NH3_c Night + beta-Alanine Night  (cytosol Night)

1535. aminomethyltransferase, putative
   Glycine_c Night + NAD+ Night + Tetrahydrofolate Night <=> 5,10-Methylenetetrahydrofolate Night + CO2_c Night + H+_c Night + NADH Night + NH3_c Night  (cytosol Night)

1536. glycine hydroxymethyltransferase, putative / serine hydroxymethyltransferase, putative / serine/threonine aldolase, putative
   5,10-Methylenetetrahydrofolate Night + Glycine_c Night + H2O_c Night => L-Serine_c Night + Tetrahydrofolate Night  (cytosol Night) Closed in the default model.

1537. serine O-acetyltransferase, putative
   Acetyl-CoA Night + L-Serine_c Night => O-Acetyl-L-serine Night + CoA_c Night  (cytosol Night)

1538. acetyl-CoA synthetase (acetate-CoA ligase), putative
   Acetyl adenylate Night + CoA_c Night <=> AMP_c Night + Acetyl-CoA Night  (cytosol Night)

1539. AMP deaminase, putative / myoadenylate deaminase, putative
   AMP_c Night + H2O_c Night => IMP Night + NH3_c Night  (cytosol Night)

1540. acid phosphatase survival protein SurE, putative
   H2O_c Night + IMP Night => Inosine Night + Orthophosphate_c Night  (cytosol Night)

1541. inosine:orthophosphate ribosyltransferase
   Inosine Night + Orthophosphate_c Night <=> Hypoxanthine Night + alpha-D-Ribose 1-phosphate Night  (cytosol Night)

1542. phosphoribosyltransferase family protein
   IMP Night + Pyrophosphate_c Night <=> Hypoxanthine Night + 5-Phospho-alpha-D-ribose 1-diphosphate Night  (cytosol Night)

1543. adenine phosphoribosyltransferase 1 (APT1)
   AMP_c Night + Pyrophosphate_c Night <=> 5-Phospho-alpha-D-ribose 1-diphosphate Night + Adenine Night  (cytosol Night)